One subsystem of Path2Models BMID000000140477, a genome-scale metabolic model of Sphingobium sp. SYK-6: 3 reactions and 4 genes.
The model assigns no subsystems; reactions are grouped by the KEGG pathway of their KEGG reaction, so a group may be only a fragment of its pathway. Arrows are two-way because the pipeline did not curate directions.

1. CTP:3-deoxy-D-manno-octulosonate cytidylyltransferase, EC 2.7.7.38
   H(+) + diphosphate(3-) + CMP-3-deoxy-D-manno-octulosonate ⇌ CTP(3-) + 3-deoxy-D-manno-octulosonate  (intracellular)
   Genes: SLG_29860 or MetaCyc_GI2Q_3030_MONOMER

2. 3-Deoxy-D-manno-octulosonate-8-phosphate 8-phosphohydrolase, EC 3.1.3.45
   phosphate + 3-deoxy-D-manno-octulosonate ⇌ 8-phosphonato-3-deoxy-D-manno-oct-2-ulosonate(3-) + H2O  (intracellular)

3. phosphoenolpyruvate:D-arabinose-5-phosphate C-(1-carboxyvinyl)transferase (phosphate-hydrolysing, 2-carboxy-2-oxoethyl-forming), EC 2.5.1.55, 4.1.2.16
   D-arabinose 5-phosphate + H2O + phosphoenolpyruvate ⇌ 8-phosphonato-3-deoxy-D-manno-oct-2-ulosonate(3-) + phosphate  (intracellular)
   Genes: SLG_38990 or MetaCyc_GI2Q_3957_MONOMER

Subsystem: Lipopolysaccharide biosynthesis